Metabolic pathways - Salmonella enterica subsp. enterica serovar Heidelberg B182 (part 6 of 10)
KEGG pathway shb01100
Organism: Salmonella enterica subsp. enterica serovar Heidelberg B182 (Prokaryotes > Bacteria > Enterobacteria > Salmonella)
Projected from a reference pathway through KEGG orthologs, so not all of it need apply to this organism.

## Reductive pentose phosphate cycle (Calvin cycle) (module M00165, partly present)
Step 9: From the product of step 7: D-Erythrose 4-phosphate + D-Fructose 6-phosphate <=> Sedoheptulose 7-phosphate + D-Glyceraldehyde 3-phosphate. Reaction R08575 (SU5_03073, SU5_0644), as in step 7 of module M00004.
Step 10: From the product of step 8: Sedoheptulose 1,7-bisphosphate <=> Sedoheptulose 7-phosphate. Reaction R01845. No gene is listed for this step.
Step 11: Sedoheptulose 7-phosphate + D-Glyceraldehyde 3-phosphate <=> D-Ribose 5-phosphate + D-Xylulose 5-phosphate. Reaction R01641 (SU5_02934, SU5_02935, SU5_03074, SU5_03577), as in step 6 of module M00004.
Step 12: D-Ribose 5-phosphate <=> D-Ribulose 5-phosphate. Reaction R01056 (SU5_03564, SU5_03531), as in step 5 of module M00004.
Step 13: From the product of step 11: D-Xylulose 5-phosphate <=> D-Ribulose 5-phosphate. Reaction R01529 (SU5_0177, SU5_03526, SU5_03958), as in step 4 of module M00004.
Step 14: D-Ribulose 5-phosphate <=> D-Ribulose 1,5-bisphosphate. ATP + D-Ribulose 5-phosphate <=> ADP + D-Ribulose 1,5-bisphosphate (R01523, EC 2.7.1.19). Catalysed by phosphoribulokinase: SU5_03939.

## Reductive citrate cycle (Arnon-Buchanan cycle) (module M00173, partly present)
Step 1: Acetyl-CoA <=> Pyruvate. Reaction R01196 (SU5_02262), as in the alternative to steps 1-3 of module M00307. Alternatively: Reaction R10866 (SU5_02262), as in the alternative to steps 1-3 of module M00307.
Step 2: Pyruvate <=> Phosphoenolpyruvate. ATP + Pyruvate + H2O <=> AMP + Phosphoenolpyruvate + Orthophosphate (R00199, EC 2.7.9.2). Catalysed by pyruvate, water dikinase: SU5_01967.
Step 3: Phosphoenolpyruvate <=> Oxaloacetate. Orthophosphate + Oxaloacetate <=> H2O + Phosphoenolpyruvate + CO2 (R00345, EC 4.1.1.31). Catalysed by phosphoenolpyruvate carboxylase: SU5_0211.
Step 4: Oxaloacetate <=> (S)-Malate. Reaction R00342 (SU5_03843), as in step 10 of module M00009.
Step 5: (S)-Malate <=> Fumarate. Reaction R01082 (SU5_02005, SU5_02079, SU5_0375, SU5_01434, SU5_01433, SU5_02080), as in step 9 of module M00009.
Step 6: Fumarate <=> Succinate. Reaction R02164 (SU5_01413, SU5_01414, SU5_01411, SU5_01412, SU5_0417, SU5_0416, SU5_0415, SU5_0414), as in step 8 of module M00009.
Step 7: Succinate <=> Succinyl-CoA. Reaction R00405 (SU5_01418, SU5_01417), as in step 7 of module M00009.
Step 8: Succinyl-CoA <=> 2-Oxoglutarate. Reaction R01197. No gene is listed for this step.
Step 9: 2-Oxoglutarate <=> Isocitrate. Reaction R00267 (SU5_01864), as in step 3 of module M00009.
Step 10: Isocitrate <=> cis-Aconitate. Reaction R01900 (SU5_02321, SU5_0793), as in step 2 of module M00009.
Step 11: cis-Aconitate <=> Citrate. Reaction R01325 (SU5_02321, SU5_0793), as in step 2 of module M00009.
Step 12: Citrate <=> (3S)-Citryl-CoA. Reaction R01322. No gene is listed for this step.
Step 13: (3S)-Citryl-CoA <=> Oxaloacetate + Acetyl-CoA. Reaction R00354. No gene is listed for this step.

## Cobalamin biosynthesis, aerobic, uroporphyrinogen III => precorrin 2 => cobyrinate a,c-diamide (module M00925, partly present)
Step 1: Uroporphyrinogen III <=> Precorrin 2. Reaction R03194 (SU5_03952, SU5_048), as in step 6 of module M00846.
Step 2: Precorrin 2 <=> Precorrin 3A. S-Adenosyl-L-methionine + Precorrin 2 <=> S-Adenosyl-L-homocysteine + Precorrin 3A + H+ (R03948, EC 2.1.1.130). Catalysed by precorrin-2/cobalt-factor-2 C20-methyltransferase: SU5_02618.
Step 3: Precorrin 3A <=> Precorrin 3B. Reaction R05217. No gene is listed for this step.
Step 4: Precorrin 3B <=> Precorrin 4. S-Adenosyl-L-methionine + Precorrin 3B <=> S-Adenosyl-L-homocysteine + Precorrin 4 (R05180, EC 2.1.1.131). Catalysed by precorrin-3B C17-methyltransferase / cobalt-factor III methyltransferase: SU5_02621.
Step 5: Precorrin 4 <=> Precorrin 5. S-Adenosyl-L-methionine + Precorrin 4 <=> S-Adenosyl-L-homocysteine + Precorrin 5 (R05181, EC 2.1.1.133). Catalysed by precorrin-4/cobalt-precorrin-4 C11-methyltransferase: SU5_02623.
Step 6: Precorrin 5 <=> Precorrin 6X. Reaction R05219. No gene is listed for this step.
Step 7: Precorrin 6X <=> Precorrin 6Y. Precorrin 6Y + NADP+ <=> Precorrin 6X + NADPH + H+ (R05150, EC 1.3.1.54). Catalysed by precorrin-6A/cobalt-precorrin-6A reductase: SU5_02620.
Step 8: Precorrin 6Y <=> Precorrin 8X. Reaction R05149. No gene is listed for this step.
Step 9: Precorrin 8X <=> Hydrogenobyrinate (R05177, EC 5.4.99.61). Catalysed by precorrin-8X/cobalt-precorrin-8 methylmutase: SU5_02627.
Step 10: Hydrogenobyrinate <=> Hydrogenobyrinate a,c diamide. Hydrogenobyrinate + 2 L-Glutamine + 2 ATP + 2 H2O <=> Hydrogenobyrinate a,c diamide + 2 Orthophosphate + 2 L-Glutamate + 2 ADP (R05224, EC 6.3.5.9). Catalysed by cobyrinic acid a,c-diamide synthase: SU5_02629.
Step 11: Hydrogenobyrinate a,c diamide <=> Cob(II)yrinate a,c diamide. Reaction R05227. No gene is listed for this step.

## NAD biosynthesis, aspartate => quinolinate => NAD (module M00115, partly present)
Step 1: L-Aspartate <=> Iminoaspartate. L-Aspartate + Oxygen <=> Iminoaspartate + Hydrogen peroxide (R00481, EC 1.4.3.16). Catalysed by L-aspartate oxidase: SU5_03184.
Step 2: Iminoaspartate <=> Quinolinate. Quinolinate + 2 H2O + Orthophosphate <=> Iminoaspartate + Glycerone phosphate (R04292, EC 2.5.1.72). Catalysed by quinolinate synthase: SU5_01428.
Step 3: Quinolinate <=> Nicotinate D-ribonucleotide. Nicotinate D-ribonucleotide + Diphosphate + CO2 <=> Quinolinate + 5-Phospho-alpha-D-ribose 1-diphosphate (R03348, EC 2.4.2.19). Catalysed by nicotinate-nucleotide pyrophosphorylase (carboxylating): SU5_0780.
Step 4: Nicotinate D-ribonucleotide <=> Deamino-NAD+. ATP + Nicotinate D-ribonucleotide <=> Diphosphate + Deamino-NAD+ (R03005, EC 2.7.7.1, 2.7.7.18). Catalysed by nicotinate-nucleotide adenylyltransferase: SU5_01336; HTH-type transcriptional regulator, transcriptional repressor of NAD biosynthesis genes: SU5_0619.
Step 5: Deamino-NAD+ <=> NAD+. Reaction R00189 or R00257. No gene is listed for this step.

## Galacturonate degradation, bacteria, galacturonate => pyruvate + glyceraldehyde-3P (module M00631, partly present)
Step 1: D-Galacturonate <=> D-Tagaturonate (R01983, EC 5.3.1.12). Catalysed by glucuronate isomerase: SU5_03635.
Step 2: D-Tagaturonate <=> D-Altronate. Reaction R02555. No gene is listed for this step.
Step 3: D-Altronate <=> 2-Dehydro-3-deoxy-D-gluconate. D-Altronate <=> 2-Dehydro-3-deoxy-D-gluconate + H2O (R01540, EC 4.2.1.7). Catalysed by altronate dehydratase small subunit: SU5_01340; altronate dehydratase large subunit: SU5_01341.
Step 4: 2-Dehydro-3-deoxy-D-gluconate <=> 2-Dehydro-3-deoxy-6-phospho-D-gluconate. Reaction R01541 (SU5_04086), as in step 4 of module M00061.
Step 5: 2-Dehydro-3-deoxy-6-phospho-D-gluconate <=> Pyruvate + D-Glyceraldehyde 3-phosphate. Reaction R05605 (SU5_02495, SU5_04243), as in step 5 of module M00061.

## Adenine ribonucleotide degradation, AMP => Urate (module M00958, partly present)
Step 1: AMP <=> IMP. Reaction R00181. No gene is listed for this step.
Step 2: IMP <=> Inosine. IMP + H2O <=> Inosine + Orthophosphate (R01126, EC 3.1.3.5, 3.1.3.-). Catalysed by 5'-nucleotidase: SU5_01365; 5'/3'-nucleotidase: SU5_03408; 5'-nucleotidase / UDP-sugar diphosphatase: SU5_01188; GMP/IMP 5'-nucleotidase: SU5_03972.
Step 3: From the substrate of step 1: AMP <=> Adenosine. AMP + H2O <=> Adenosine + Orthophosphate (R00183, EC 3.1.3.5). Catalysed by 5'-nucleotidase: SU5_01365; 5'/3'-nucleotidase: SU5_03408; 5'-nucleotidase / UDP-sugar diphosphatase: SU5_01188.
Step 4: Adenosine <=> Inosine. Adenosine + H2O <=> Inosine + Ammonia (R01560, EC 3.5.4.4). Catalysed by adenosine deaminase: SU5_02076; purine-nucleoside/S-methyl-5'-thioadenosine phosphorylase / adenosine deaminase: SU5_03200.
Step 5: Inosine <=> Hypoxanthine. Inosine + Orthophosphate <=> Hypoxanthine + alpha-D-Ribose 1-phosphate (R01863, EC 2.4.2.1). Catalysed by purine-nucleoside phosphorylase: SU5_03025; purine-nucleoside phosphorylase: SU5_0608; purine-nucleoside/S-methyl-5'-thioadenosine phosphorylase / adenosine deaminase: SU5_03200; purine/pyrimidine-nucleoside phosphorylase: SU5_01083.
Step 6: Hypoxanthine <=> Xanthine. Reaction R01768 or R01769. No gene is listed for this step.
Step 7: Xanthine <=> Urate. Reaction R02103 or R02107. No gene is listed for this step.

## GABA (gamma-Aminobutyrate) shunt (module M00027, partly present)
Step 1: L-Glutamate <=> 4-Aminobutanoate. Reaction R00261. No gene is listed for this step.
Step 2: 4-Aminobutanoate <=> Succinate semialdehyde. 4-Aminobutanoate + 2-Oxoglutarate <=> Succinate semialdehyde + L-Glutamate (R01648, EC 2.6.1.19). Catalysed by 4-aminobutyrate aminotransferase / (S)-3-amino-2-methylpropionate transaminase / 5-aminovalerate transaminase: SU5_03277.
Step 3: Succinate semialdehyde <=> Succinate. Succinate semialdehyde + NAD+ + H2O <=> Succinate + NADH + H+ (R00713, EC 1.2.1.16, 1.2.1.24). Catalysed by succinate-semialdehyde dehydrogenase / glutarate-semialdehyde dehydrogenase: SU5_03276, SU5_0563; succinate-semialdehyde dehydrogenase: SU5_02134. Alternatively: Succinate semialdehyde + NADP+ + H2O <=> Succinate + NADPH + H+ (R00714, EC 1.2.1.16, 1.2.1.79). Catalysed by succinate-semialdehyde dehydrogenase / glutarate-semialdehyde dehydrogenase: SU5_03276, SU5_0563; succinate-semialdehyde dehydrogenase: SU5_02134.

## Adenine ribonucleotide biosynthesis, IMP => ADP,ATP (module M00049, partly present)
Step 1: IMP <=> N6-(1,2-Dicarboxyethyl)-AMP. Reaction R01135. No gene is listed for this step.
Step 2: N6-(1,2-Dicarboxyethyl)-AMP <=> AMP. N6-(1,2-Dicarboxyethyl)-AMP <=> Fumarate + AMP (R01083, EC 4.3.2.2). Catalysed by adenylosuccinate lyase: SU5_01858.
Step 3: AMP <=> ADP. ATP + AMP <=> 2 ADP (R00127, EC 2.7.4.3). Catalysed by adenylate kinase: SU5_01180.
Step 4: ADP <=> ATP. ATP + NDP <=> ADP + Nucleoside triphosphate (R00331, EC 2.7.4.6). Catalysed by nucleoside-diphosphate kinase: SU5_03123.

## C1-unit interconversion, prokaryotes (module M00140, partly present)
Step 1: Tetrahydrofolate <=> 5,10-Methylenetetrahydrofolate. 5,10-Methylenetetrahydrofolate + Glycine + H2O <=> Tetrahydrofolate + L-Serine (R00945, EC 2.1.2.1). Catalysed by glycine hydroxymethyltransferase: SU5_03152.
Step 2: 5,10-Methylenetetrahydrofolate <=> 5,10-Methenyltetrahydrofolate. 5,10-Methylenetetrahydrofolate + NADP+ <=> 5,10-Methenyltetrahydrofolate + NADPH (R01220, EC 1.5.1.5). Catalysed by methylenetetrahydrofolate dehydrogenase (NADP+) / methenyltetrahydrofolate cyclohydrolase: SU5_01235.
Step 3: 5,10-Methenyltetrahydrofolate <=> 10-Formyltetrahydrofolate. 5,10-Methenyltetrahydrofolate + H2O <=> 10-Formyltetrahydrofolate + H+ (R01655, EC 3.5.4.9). Catalysed by methylenetetrahydrofolate dehydrogenase (NADP+) / methenyltetrahydrofolate cyclohydrolase: SU5_01235.
Step 4: 10-Formyltetrahydrofolate <=> Tetrahydrofolate. Reaction R00943. No gene is listed for this step.

## Isoleucine biosynthesis, pyruvate => 2-oxobutanoate (module M00535, partly present)
Step 1: Pyruvate <=> (R)-2-Methylmalate. Reaction R07399. No gene is listed for this step.
Step 2: (R)-2-Methylmalate <=> 2-Methylmaleate. (R)-2-Methylmalate <=> 2-Methylmaleate + H2O (R03896, EC 4.2.1.35). Catalysed by 3-isopropylmalate/(R)-2-methylmalate dehydratase large subunit: SU5_01025, SU5_0745; 3-isopropylmalate/(R)-2-methylmalate dehydratase small subunit: SU5_01026, SU5_0744.
Step 3: 2-Methylmaleate <=> D-erythro-3-Methylmalate. 2-Methylmaleate + H2O <=> D-erythro-3-Methylmalate (R03898, EC 4.2.1.35). Catalysed by 3-isopropylmalate/(R)-2-methylmalate dehydratase large subunit: SU5_01025, SU5_0745; 3-isopropylmalate/(R)-2-methylmalate dehydratase small subunit: SU5_01026, SU5_0744.
Step 4: D-erythro-3-Methylmalate <=> 2-Oxobutanoate. 2-Oxobutanoate + CO2 + NADH + H+ <=> D-erythro-3-Methylmalate + NAD+ (R00994, EC 1.1.1.85). Catalysed by 3-isopropylmalate dehydrogenase: SU5_0746.

## Cysteine biosynthesis, methionine => cysteine (module M00609, partly present)
Step 1: L-Methionine <=> S-Adenosyl-L-methionine. Orthophosphate + Diphosphate + S-Adenosyl-L-methionine <=> ATP + L-Methionine + H2O (R00177, EC 2.5.1.6). Catalysed by S-adenosylmethionine synthetase: SU5_03589.
Step 2: S-Adenosyl-L-methionine <=> S-Adenosyl-L-homocysteine. Reaction R10404. No gene is listed for this step.
Step 3: S-Adenosyl-L-homocysteine <=> S-Ribosyl-L-homocysteine. S-Adenosyl-L-homocysteine + H2O <=> S-Ribosyl-L-homocysteine + Adenine (R00194, EC 3.2.2.9). Catalysed by adenosylhomocysteine nucleosidase: SU5_0856.
Step 4: S-Ribosyl-L-homocysteine <=> L-Homocysteine. S-Ribosyl-L-homocysteine <=> (S)-4,5-Dihydroxypentane-2,3-dione + L-Homocysteine (R01291, EC 4.4.1.21). Catalysed by S-ribosylhomocysteine lyase: SU5_03302.
Step 5: L-Homocysteine <=> L-Cystathionine. Reaction R10305. No gene is listed for this step.
Step 6: L-Cystathionine <=> L-Cysteine. Reaction R01001. No gene is listed for this step.

## Guanine ribonucleotide degradation, GMP => Urate (module M00959, partly present)
Step 1: GMP <=> Guanosine. GMP + H2O <=> Guanosine + Orthophosphate (R01227, EC 3.1.3.5, 3.1.3.-). Catalysed by 5'-nucleotidase: SU5_01365; 5'/3'-nucleotidase: SU5_03408; 5'-nucleotidase / UDP-sugar diphosphatase: SU5_01188; GMP/IMP 5'-nucleotidase: SU5_03972.
Step 2: Guanosine <=> Guanine. Guanosine + Orthophosphate <=> Guanine + alpha-D-Ribose 1-phosphate (R02147, EC 2.4.2.1). Catalysed by purine-nucleoside phosphorylase: SU5_03025; purine-nucleoside phosphorylase: SU5_0608; purine-nucleoside/S-methyl-5'-thioadenosine phosphorylase / adenosine deaminase: SU5_03200; purine/pyrimidine-nucleoside phosphorylase: SU5_01083.
Step 3: Guanine <=> Xanthine. Reaction R01676. No gene is listed for this step.
Step 4: Xanthine <=> Urate. Reaction R02103 or R02107. No gene is listed for this step.

## GDP-DDmanHep biosynthesis, sedoheptulose-7P => GDP-DDmanHep (module M01028, partly present)
Step 1: Sedoheptulose 7-phosphate <=> D-glycero-alpha-D-manno-Heptose 7-phosphate (R09769, EC 5.3.1.28). Catalysed by D-sedoheptulose 7-phosphate isomerase: SU5_0946.
Step 2: D-glycero-alpha-D-manno-Heptose 7-phosphate <=> D-glycero-alpha-D-manno-Heptose 1,7-bisphosphate. Reaction R09770. No gene is listed for this step.
Step 3: D-glycero-alpha-D-manno-Heptose 1,7-bisphosphate <=> D-glycero-alpha-D-manno-Heptose 1-phosphate. D-glycero-alpha-D-manno-Heptose 1,7-bisphosphate + H2O <=> D-glycero-alpha-D-manno-Heptose 1-phosphate + Orthophosphate (R09771, EC 3.1.3.83). Catalysed by D-glycero-D-manno-heptose 1,7-bisphosphate phosphatase: SU5_0897.
Step 4: D-glycero-alpha-D-manno-Heptose 1-phosphate <=> GDP-D-glycero-alpha-D-manno-heptose. Reaction R09772. No gene is listed for this step.

## Further reactions
- 3-Oxopropanoate <=> 3-Hydroxypropanoate. 3-Hydroxypropanoate + NADP+ <=> 3-Oxopropanoate + NADPH + H+ (R09289, EC 1.1.1.-). Catalysed by 3-hydroxy acid dehydrogenase / malonic semialdehyde reductase: SU5_02121.
- 3-Hydroxypropionyl-CoA <=> Propenoyl-CoA. 3-Hydroxypropionyl-CoA <=> Propenoyl-CoA + H2O (R03045, EC 4.2.1.17). Catalysed by 3-hydroxyacyl-CoA dehydrogenase / enoyl-CoA hydratase / 3-hydroxybutyryl-CoA epimerase: SU5_02983; 3-hydroxyacyl-CoA dehydrogenase / enoyl-CoA hydratase / 3-hydroxybutyryl-CoA epimerase / enoyl-CoA isomerase: SU5_091.
- Propenoyl-CoA <=> Propanoyl-CoA. Propanoyl-CoA + NADP+ <=> Propenoyl-CoA + NADPH + H+ (R00919, EC 1.3.1.-). Catalysed by acrylyl-CoA reductase (NADPH): SU5_03860.
- (3S)-Citramalyl-CoA <=> Acetyl-CoA + Pyruvate (R00237, EC 4.1.3.25). Catalysed by (S)-citramalyl-CoA lyase: SU5_03618.
- Acetaldehyde <=> Acetyl-CoA. Acetaldehyde + CoA + NAD+ <=> Acetyl-CoA + NADH + H+ (R00228, EC 1.2.1.10). Catalysed by aldehyde dehydrogenase: SU5_03064; acetaldehyde dehydrogenase / alcohol dehydrogenase: SU5_02356.
- Propanal <=> Propanoyl-CoA. Propanal + NAD+ + CoA <=> Propanoyl-CoA + NADH + H+ (R09097, EC 1.2.1.87). Catalysed by propionaldehyde dehydrogenase: SU5_02645.
- 3-Oxo-OPC8-CoA <=> OPC6-CoA. OPC6-CoA + Acetyl-CoA <=> CoA + 3-Oxo-OPC8-CoA (R07891, EC 2.3.1.16). Catalysed by acetyl-CoA acyltransferase: SU5_02984, SU5_090.
- 3-Oxo-OPC6-CoA <=> OPC4-CoA. OPC4-CoA + Acetyl-CoA <=> CoA + 3-Oxo-OPC6-CoA (R07895, EC 2.3.1.16). Catalysed by acetyl-CoA acyltransferase: SU5_02984, SU5_090.
- 3-Oxo-OPC4-CoA <=> (+)-7-Isojasmonic acid CoA. (+)-7-Isojasmonic acid CoA + Acetyl-CoA <=> CoA + 3-Oxo-OPC4-CoA (R07899, EC 2.3.1.16). Catalysed by acetyl-CoA acyltransferase: SU5_02984, SU5_090.
- 2-Oxoglutarate <=> L-Glutamate. L-Glutamate + NADP+ + H2O <=> 2-Oxoglutarate + Ammonia + NADPH + H+ (R00248, EC 1.4.1.13, 1.4.1.3, 1.4.1.4). Catalysed by glutamate dehydrogenase (NAD(P)+): SU5_02399; glutamate dehydrogenase (NADP+): SU5_01918; glutamate synthase (NADPH) large chain: SU5_03815; glutamate synthase (NADPH) small chain: SU5_03816.
- 5'-Methylthioadenosine <=> 5-Methylthio-D-ribose. 5'-Methylthioadenosine + H2O <=> Adenine + 5-Methylthio-D-ribose (R01401, EC 3.2.2.9). Catalysed by adenosylhomocysteine nucleosidase: SU5_0856.
- 5'-Methylthioadenosine <=> S-Methyl-5-thio-D-ribose 1-phosphate. 5'-Methylthioadenosine + Orthophosphate <=> Adenine + S-Methyl-5-thio-D-ribose 1-phosphate (R01402, EC 2.4.2.28). Catalysed by purine-nucleoside/S-methyl-5'-thioadenosine phosphorylase / adenosine deaminase: SU5_03200.
- 4-Methylthio-2-oxobutanoic acid <=> L-Methionine. 4-Methylthio-2-oxobutanoic acid + L-Glutamate <=> L-Methionine + 2-Oxoglutarate (R07396, EC 2.6.1.57). Catalysed by aromatic-amino-acid transaminase: SU5_0323.
- trans-Anhydromevalonate 5-phosphate <=> Isopentenyl phosphate. trans-Anhydromevalonate 5-phosphate <=> Isopentenyl phosphate + CO2 (R12895, EC 4.1.1.126). Catalysed by flavin prenyltransferase: SU5_02951, SU5_03400.
- L-Lysine <=> D-Lysine (R00460, EC 5.1.1.10). Catalysed by amino-acid racemase: SU5_03504.
- 2-Oxoadipate <=> (R)-2-Hydroxyglutarate. 2-Oxoadipate + Oxygen <=> (R)-2-Hydroxyglutarate + CO2 (R13011, EC 1.13.11.93). Catalysed by 2-oxoadipate dioxygenase/decarboxylase: SU5_02236.
- (R)-2-Hydroxyglutarate <=> 2-Oxoglutarate (R13036, EC 1.1.-.-). Catalysed by (R)-2-hydroxyglutarate dehydrogenase: SU5_01982.
- Hydroxypyruvate <=> D-Glycerate. D-Glycerate + NAD+ <=> Hydroxypyruvate + NADH + H+ (R01388, EC 1.1.1.81). Catalysed by glyoxylate/hydroxypyruvate/2-ketogluconate reductase: SU5_04122; glyoxylate/hydroxypyruvate reductase: SU5_01763.
- D-Glycerate <=> 2-Phospho-D-glycerate. D-Glycerate + ATP <=> 2-Phospho-D-glycerate + ADP (R08572, EC 2.7.1.165). Catalysed by glycerate 2-kinase: SU5_01218, SU5_03449, SU5_03740.
- 2-Phosphoglycolate <=> Glycolate. 2-Phosphoglycolate + H2O <=> Glycolate + Orthophosphate (R01334, EC 3.1.3.18). Catalysed by phosphoglycolate phosphatase: SU5_03957.
- Hydroxypyruvate <=> D-Glycerate. D-Glycerate + NADP+ <=> Hydroxypyruvate + NADPH + H+ (R01392, EC 1.1.1.79, 1.1.1.81). Catalysed by glyoxylate/hydroxypyruvate/2-ketogluconate reductase: SU5_04122; glyoxylate/hydroxypyruvate reductase: SU5_01763.
- Uridine <=> alpha-D-Ribose 1-phosphate. Uridine + Orthophosphate <=> Uracil + alpha-D-Ribose 1-phosphate (R01876, EC 2.4.2.2, 2.4.2.3). Catalysed by uridine phosphorylase: SU5_077; purine/pyrimidine-nucleoside phosphorylase: SU5_01083.
- D-Ribulose 1-phosphate <=> Glycerone phosphate. D-Ribulose 1-phosphate <=> Glycerone phosphate + Glycolaldehyde (R12696, EC 4.1.2.17). Catalysed by L-fuculose-phosphate aldolase: SU5_03463.
- D-Xylulose <=> D-Xylulose 5-phosphate. ATP + D-Xylulose <=> ADP + D-Xylulose 5-phosphate (R01639, EC 2.7.1.17). Catalysed by xylulokinase: SU5_04136.
- 5-Carboxy-2-pentenoyl-CoA <=> (3S)-3-Hydroxyadipyl-CoA. 5-Carboxy-2-pentenoyl-CoA + H2O <=> (3S)-3-Hydroxyadipyl-CoA (R06942, EC 4.2.1.17). Catalysed by 3-hydroxyacyl-CoA dehydrogenase / enoyl-CoA hydratase / 3-hydroxybutyryl-CoA epimerase: SU5_02983; 3-hydroxyacyl-CoA dehydrogenase / enoyl-CoA hydratase / 3-hydroxybutyryl-CoA epimerase / enoyl-CoA isomerase: SU5_091.
- (3S)-3-Hydroxyadipyl-CoA <=> 3-Oxoadipyl-CoA. (3S)-3-Hydroxyadipyl-CoA + NAD+ <=> 3-Oxoadipyl-CoA + NADH + H+ (R06941, EC 1.1.1.35). Catalysed by 3-hydroxyacyl-CoA dehydrogenase / enoyl-CoA hydratase / 3-hydroxybutyryl-CoA epimerase: SU5_02983; 3-hydroxyacyl-CoA dehydrogenase / enoyl-CoA hydratase / 3-hydroxybutyryl-CoA epimerase / enoyl-CoA isomerase: SU5_091.
- 3-Oxoadipyl-CoA <=> Succinyl-CoA. Succinyl-CoA + Acetyl-CoA <=> CoA + 3-Oxoadipyl-CoA (R00829, EC 2.3.1.16). Catalysed by acetyl-CoA acyltransferase: SU5_02984, SU5_090.
- 3,4-Dihydroxy-L-phenylalanine <=> 4,5-seco-Dopa. 3,4-Dihydroxy-L-phenylalanine + Oxygen <=> 4,5-seco-Dopa (R08836, EC 1.13.11.-). Catalysed by 4,5-DOPA dioxygenase extradiol: SU5_03685.
- Coproporphyrin III <=> Fe-coproporphyrin III. Fe-coproporphyrin III + 2 H+ <=> Coproporphyrin III + Fe2+ (R11329, EC 4.99.1.9). Catalysed by protoporphyrin/coproporphyrin ferrochelatase: SU5_01182.
- L-Leucine <=> 4-Methyl-2-oxopentanoate. L-Leucine + 2-Oxoglutarate <=> 4-Methyl-2-oxopentanoate + L-Glutamate (R01090, EC 2.6.1.42). Catalysed by branched-chain amino acid aminotransferase: SU5_021.
- 3-Methylbutanoyl-CoA <=> 3-Methylcrotonyl-CoA. 3-Methylbutanoyl-CoA + FAD <=> 3-Methylcrotonyl-CoA + FADH2 (R04095, EC 1.3.8.7). Catalysed by acyl-CoA dehydrogenase: SU5_01526.
- Oxaloacetate <=> L-Aspartate. L-Aspartate + 2-Oxoglutarate <=> Oxaloacetate + L-Glutamate (R00355, EC 2.6.1.1). Catalysed by aspartate aminotransferase: SU5_01627.
- Pyruvate <=> L-Alanine. L-Alanine + 2-Oxoglutarate <=> Pyruvate + L-Glutamate (R00258, EC 2.6.1.2). Catalysed by alanine-synthesizing transaminase: SU5_02924.
- N-Acetyl-L-citrulline <=> L-Citrulline. N-Acetyl-L-citrulline + H2O <=> Acetate + L-Citrulline (R09107, EC 3.5.1.16). Catalysed by acetylornithine deacetylase: SU5_0212.
- Anthraniloyl-CoA <=> 2-Methylquinolin-4-ol. Anthraniloyl-CoA + 2 Malonyl-CoA <=> 2-Methylquinolin-4-ol + 3 CO2 + 3 CoA (R12049, EC 2.3.1.-). Catalysed by acyl carrier protein: SU5_01822, SU5_03362.
- Indoleglycerol phosphate <=> Indole. Indoleglycerol phosphate <=> Indole + D-Glyceraldehyde 3-phosphate (R02340, EC 4.2.1.20). Catalysed by tryptophan synthase alpha chain: SU5_02335; tryptophan synthase beta chain: SU5_02334.
- Acetate <=> Acetyl-CoA. ATP + Acetate + CoA <=> AMP + Diphosphate + Acetyl-CoA (R00235, EC 6.2.1.1). Catalysed by acetyl-CoA synthetase: SU5_0348.
- CO2 <=> Formate. CO2 + Hydrogen <=> Formate (R12754, EC 1.17.98.5). Catalysed by formate dehydrogenase (hydrogenase) / hydrogen-dependent carbon dioxide reductase: SU5_0359, SU5_0360.
- 5,10-Methylenetetrahydrofolate <=> 5-Methyltetrahydrofolate. 5-Methyltetrahydrofolate + NAD+ <=> 5,10-Methylenetetrahydrofolate + NADH + H+ (R07168, EC 1.5.1.54). Catalysed by methylenetetrahydrofolate reductase (NADH): SU5_0204.
- Thiamin monophosphate <=> Thiamine. Thiamin monophosphate + H2O <=> Thiamine + Orthophosphate (R02135, EC 3.1.3.100). Catalysed by ribosome biogenesis GTPase / thiamine phosphate phosphatase: SU5_0422.
- Uracil <=> 5,6-Dihydrouracil. 5,6-Dihydrouracil + NAD+ <=> Uracil + NADH + H+ (R00977, EC 1.3.1.1). Catalysed by dihydropyrimidine dehydrogenase (NAD+) subunit PreT: SU5_02778; dihydropyrimidine dehydrogenase (NAD+) subunit PreA: SU5_02779.
- Thymine <=> (R)-5,6-Dihydrothymine. (R)-5,6-Dihydrothymine + NAD+ <=> Thymine + NADH + H+ (R11026, EC 1.3.1.1). Catalysed by dihydropyrimidine dehydrogenase (NAD+) subunit PreT: SU5_02778; dihydropyrimidine dehydrogenase (NAD+) subunit PreA: SU5_02779.
- 5-Hydroxyisourate <=> 5-Hydroxy-2-oxo-4-ureido-2,5-dihydro-1H-imidazole-5-carboxylate. 5-Hydroxyisourate + H2O <=> 5-Hydroxy-2-oxo-4-ureido-2,5-dihydro-1H-imidazole-5-carboxylate (R06601, EC 3.5.2.17). Catalysed by 5-hydroxyisourate hydrolase: SU5_01728.
- (S)-Allantoin <=> Allantoate. (S)-Allantoin + H2O <=> Allantoate (R02425, EC 3.5.2.5). Catalysed by allantoinase: SU5_01216.
- L-Threonine <=> 2-Oxobutanoate. L-Threonine <=> 2-Oxobutanoate + Ammonia (R00996, EC 4.3.1.19). Catalysed by threonine dehydratase: SU5_023, SU5_03738.
- 7,8-Dihydroneopterin 3'-triphosphate <=> 6-Pyruvoyltetrahydropterin. 7,8-Dihydroneopterin 3'-triphosphate <=> 6-Pyruvoyltetrahydropterin + Triphosphate (R04286, EC 4.2.3.12). Catalysed by 6-pyruvoyltetrahydropterin/6-carboxytetrahydropterin synthase: SU5_03430.
- N-Acetyl-D-mannosamine <=> N-Acetyl-D-mannosamine 6-phosphate. ATP + N-Acetyl-D-mannosamine <=> ADP + N-Acetyl-D-mannosamine 6-phosphate (R02705, EC 2.7.1.60). Catalysed by N-acylmannosamine kinase: SU5_03821.
- Ammonia <=> L-Glutamine. ATP + L-Glutamate + Ammonia <=> ADP + Orthophosphate + L-Glutamine (R00253, EC 6.3.1.2). Catalysed by glutamine synthetase: SU5_0108.
- (2R)-3-Sulfolactate <=> 3-Sulfopyruvate. (2R)-3-Sulfolactate + NAD+ <=> 3-Sulfopyruvate + NADH + H+ (R07136, EC 1.1.1.37). Catalysed by malate dehydrogenase: SU5_03843.
- 4-Maleylacetoacetate <=> 4-Fumarylacetoacetate (R03181, EC 5.2.1.2). Catalysed by maleylacetoacetate isomerase: SU5_02768.
- O-Phospho-L-homoserine <=> L-Threonine. O-Phospho-L-homoserine + H2O <=> L-Threonine + Orthophosphate (R01466, EC 4.2.3.1). Catalysed by threonine synthase: SU5_0641.
- Reduced FMN <=> FMN. Reduced FMN + NAD+ <=> FMN + NADH + H+ (R05705, EC 1.5.1.36, 1.5.1.41). Catalysed by flavin reductase (NADH): SU5_01729; NAD(P)H-flavin reductase: SU5_088.
- 1-Dephospho-KDO2-lipid A <=> 1-PEtN-KDO2-lipid A. Phosphatidylethanolamine + 1-Dephospho-KDO2-lipid A <=> Diacylglycerol + 1-PEtN-KDO2-lipid A (R12202, EC 2.7.8.43). Catalysed by lipid A ethanolaminephosphotransferase: SU5_0368.
- 4'-Dephosphorylated 1-PEtN-KDO-lipid A <=> H. pylori KDO-lipid A. 4'-Dephosphorylated 1-PEtN-KDO-lipid A + H2O <=> H. pylori KDO-lipid A + (R)-3-(Tetradecanoyloxy)hexadecanoic acid (R12204, EC 3.1.1.-). Catalysed by lipid A 3-O-deacylase: SU5_01947.
- L-Serine <=> Pyruvate. L-Serine <=> Pyruvate + Ammonia (R00220, EC 4.3.1.17, 4.3.1.19). Catalysed by L-serine dehydratase: SU5_02429, SU5_02788, SU5_03460, SU5_03734; threonine dehydratase: SU5_023, SU5_03738.
- 8-Amino-7-(carboxyamino)nonanoate <=> Dethiobiotin. 8-Amino-7-(carboxyamino)nonanoate + ATP <=> Dethiobiotin + ADP + Orthophosphate (R12934, EC 6.3.3.3). Catalysed by dethiobiotin synthetase: SU5_01469, SU5_02099.
- Decaprenol phosphate + UDP-N-acetyl-D-glucosamine <=> GlcNAc-pyrophosphoryldecaprenol. UDP-N-acetyl-D-glucosamine + Decaprenol phosphate <=> UMP + GlcNAc-pyrophosphoryldecaprenol (R12075, EC 2.7.8.35). Catalysed by UDP-GlcNAc:undecaprenyl-phosphate/decaprenyl-phosphate GlcNAc-1-phosphate transferase: SU5_034.
- S-Adenosyl-L-methionine <=> S-Adenosyl-L-homocysteine. S-Adenosyl-L-methionine + DNA cytosine <=> S-Adenosyl-L-homocysteine + 5-Methylcytosine in DNA (R04858, EC 2.1.1.37). Catalysed by DNA (cytosine-5)-methyltransferase 1: SU5_02594.
- 1D-myo-Inositol 3-phosphate <=> myo-Inositol. 1D-myo-Inositol 3-phosphate + H2O <=> myo-Inositol + Orthophosphate (R01187, EC 3.1.3.25). Catalysed by myo-inositol-1(or 4)-monophosphatase: SU5_03143.
- gamma-L-Glutamylputrescine <=> gamma-Glutamyl-gamma-aminobutyraldehyde. gamma-L-Glutamylputrescine + H2O + Oxygen <=> gamma-Glutamyl-gamma-aminobutyraldehyde + Ammonia + Hydrogen peroxide (R07415, EC 1.4.3.-). Catalysed by gamma-glutamylputrescine oxidase: SU5_03626.
- 6-Phospho-D-gluconate <=> 2-Dehydro-3-deoxy-6-phospho-D-gluconate. 6-Phospho-D-gluconate <=> 2-Dehydro-3-deoxy-6-phospho-D-gluconate + H2O (R02036, EC 4.2.1.12). Catalysed by phosphogluconate dehydratase: SU5_02496.
- (S)-Malate <=> Pyruvate + CO2. (S)-Malate + NADP+ <=> Pyruvate + CO2 + NADPH + H+ (R00216, EC 1.1.1.40). Catalysed by malate dehydrogenase (oxaloacetate-decarboxylating)(NADP+): SU5_03072.
- sn-Glycerol 3-phosphate <=> 1-Acyl-sn-glycerol 3-phosphate. sn-Glycerol 3-phosphate + Acyl-CoA <=> 1-Acyl-sn-glycerol 3-phosphate + CoA (R00851, EC 2.3.1.15). Catalysed by glycerol-3-phosphate O-acyltransferase: SU5_0311.
- 1-Acyl-sn-glycerol 3-phosphate <=> Phosphatidate. Phosphatidate + CoA <=> 1-Acyl-sn-glycerol 3-phosphate + Acyl-CoA (R02241, EC 2.3.1.51). Catalysed by 1-acyl-sn-glycerol-3-phosphate acyltransferase: SU5_03669.
